One subsystem of Path2Models BMID000000141424, a genome-scale metabolic model of Stigmatella aurantiaca (strain DW4/3-1): 2 reactions and 10 genes.
The model assigns no subsystems; reactions are grouped by the KEGG pathway of their KEGG reaction, so a group may be only a fragment of its pathway. Arrows are two-way because the pipeline did not curate directions.

1. D-alanine:D-alanine ligase (ADP-forming), EC 6.3.2.4
   H(+) + D-alanyl-D-alanine + ADP + phosphate <-> 2 D-alanine zwitterion + ATP  (intracellular)
   Genes: STAUR_3779 or STAUR_4567 or STAUR_6259 or STAUR_6406 or STAUR_6616 or MetaCyc_GCZI_4567_MONOMER or MetaCyc_GCZI_6259_MONOMER or MetaCyc_GCZI_6406_MONOMER

2. alanine racemase, EC 5.1.1.1
   D-alanine zwitterion <-> L-alanine zwitterion  (intracellular)
   Genes: STAUR_0622 or MetaCyc_GCZI_622_MONOMER

Genes: STAUR_3779, STAUR_4567, STAUR_6259, STAUR_6406, STAUR_6616, MetaCyc_GCZI_4567_MONOMER, MetaCyc_GCZI_6259_MONOMER, MetaCyc_GCZI_6406_MONOMER, STAUR_0622, MetaCyc_GCZI_622_MONOMER

Subsystem: D-Alanine metabolism